Cardiolipin Biosynthesis CL(20:4(5Z,8Z,11Z,14Z)/22:6(4Z,7Z,10Z,13Z,16Z,19Z)/22:5(4Z,7Z,10Z,13Z,16Z)/22:6(4Z,7Z,10Z,13Z,16Z,19Z)) (SMP0072215, PW073231)

Organism: Mus musculus
Category: Metabolic

Summary:
Cardiolipin (CL) is an important component of the inner mitochondrial membrane where it constitutes about 20% of the total lipid composition. It is essential for the optimal function of numerous enzymes that are involved in mitochondrial energy metabolism (Wikipedia). Cardiolipin biosynthesis occurs mainly in the mitochondria, but there also exists an alternative synthesis route for CDP-diacylglycerol that takes place in the endoplasmic reticulum. This second route may supplement this pathway. All membrane-localized enzymes are coloured dark green in the image. First, dihydroxyacetone phosphate (or glycerone phosphate) from glycolysis is used by the cytosolic enzyme glycerol-3-phosphate dehydrogenase [NAD(+)] to synthesize sn-glycerol 3-phosphate. Second, the mitochondrial outer membrane enzyme glycerol-3-phosphate acyltransferase esterifies an acyl-group to the sn-1 position of sn-glycerol 3-phosphate to form 1-acyl-sn-glycerol 3-phosphate (lysophosphatidic acid or LPA). Third, the enzyme 1-acyl-sn-glycerol-3-phosphate acyltransferase converts LPA into phosphatidic acid (PA or 1,2-diacyl-sn-glycerol 3-phosphate) by esterifying an acyl-group to the sn-2 position of the glycerol backbone. PA is then transferred to the inner mitochondrial membrane to continue cardiolipin synthesis. Fourth, magnesium-dependent phosphatidate cytidylyltransferase catalyzes the conversion of PA into CDP-diacylglycerol. Fifth, CDP-diacylglycerol--glycerol-3-phosphate 3-phosphatidyltransferase synthesizes phosphatidylglycerophosphate (PGP). Sixth, phosphatidylglycerophosphatase and protein-tyrosine phosphatase dephosphorylates PGP to form phosphatidylglycerol (PG). Last, cardiolipin synthase catalyzes the synthesis of cardiolipin by transferring a phosphatidyl group from a second CDP-diacylglycerol to PG. It requires a divalent metal cation cofactor.

Reactions:
1. NADH + Dihydroxyacetone phosphate + Hydrogen Ion => NAD + Glycerol 3-phosphate; enzyme: Glycerol-3-phosphate dehydrogenase [NAD(+)], cytoplasmic (Gpd1)
2. Arachidonyl-CoA + Glycerol 3-phosphate => Coenzyme A + LPA(20:4(5Z,8Z,11Z,14Z)/0:0); enzyme: Glycerol-3-phosphate acyltransferase 1, mitochondrial (Gpam)
3. Docosahexaenoyl-CoA + LPA(20:4(5Z,8Z,11Z,14Z)/0:0) => Coenzyme A + PA(20:4(5Z,8Z,11Z,14Z)/22:6(4Z,7Z,10Z,13Z,16Z,19Z)); enzyme: 1-acyl-sn-glycerol-3-phosphate acyltransferase epsilon (Agpat5)
4. Transport: PA(20:4(5Z,8Z,11Z,14Z)/22:6(4Z,7Z,10Z,13Z,16Z,19Z)) [Mitochondrial Outer Membrane] => PA(20:4(5Z,8Z,11Z,14Z)/22:6(4Z,7Z,10Z,13Z,16Z,19Z)) [Mitochondrial Inner Membrane]
5. Cytidine triphosphate + PA(20:4(5Z,8Z,11Z,14Z)/22:6(4Z,7Z,10Z,13Z,16Z,19Z)) => CDP-DG(20:4(5Z,8Z,11Z,14Z)/22:6(4Z,7Z,10Z,13Z,16Z,19Z)) + Pyrophosphate; enzyme: Phosphatidate cytidylyltransferase 2 (Cds2); EC 2.7.7.41
6. CDP-DG(20:4(5Z,8Z,11Z,14Z)/22:6(4Z,7Z,10Z,13Z,16Z,19Z)) + Glycerol 3-phosphate => PGP(20:4(5Z,8Z,11Z,14Z)/22:6(4Z,7Z,10Z,13Z,16Z,19Z)) + Cytidine monophosphate; enzyme: CDP-diacylglycerol--glycerol-3-phosphate 3-phosphatidyltransferase, mitochondrial (Pgs1); EC 2.7.8.5
7. PGP(20:4(5Z,8Z,11Z,14Z)/22:6(4Z,7Z,10Z,13Z,16Z,19Z)) + Water => PG(20:4(5Z,8Z,11Z,14Z)/22:6(4Z,7Z,10Z,13Z,16Z,19Z)) + Phosphate; enzyme: Phosphatidylglycerophosphatase and protein-tyrosine phosphatase 1 (Ptpmt1)
8. PG(20:4(5Z,8Z,11Z,14Z)/22:6(4Z,7Z,10Z,13Z,16Z,19Z)) + CDP-DG(22:5(4Z,7Z,10Z,13Z,16Z)/22:6(4Z,7Z,10Z,13Z,16Z,19Z)) => Cytidine monophosphate + CL(20:4(5Z,8Z,11Z,14Z)/22:6(4Z,7Z,10Z,13Z,16Z,19Z)/22:5(4Z,7Z,10Z,13Z,16Z)/22:6(4Z,7Z,10Z,13Z,16Z,19Z)); enzyme: Cardiolipin synthase (CMP-forming) (Crls1)

Linked pathways:
Glycolysis via Dihydroxyacetone phosphate

Proteins:
Glycerol-3-phosphate acyltransferase 1, mitochondrial (Gpam, Q61586); Phosphatidylglycerophosphatase and protein-tyrosine phosphatase 1 (Ptpmt1, Q66GT5); CDP-diacylglycerol--glycerol-3-phosphate 3-phosphatidyltransferase, mitochondrial (Pgs1, Q8BHF7); Phosphatidate cytidylyltransferase 2 (Cds2, Q99L43); 1-acyl-sn-glycerol-3-phosphate acyltransferase epsilon (Agpat5, Q9D1E8); Cardiolipin synthase (CMP-forming) (Crls1, Q80ZM8); Glycerol-3-phosphate dehydrogenase [NAD(+)], cytoplasmic (Gpd1, P13707)

Metabolites:
Arachidonyl-CoA; CDP-DG(20:4(5Z,8Z,11Z,14Z)/22:6(4Z,7Z,10Z,13Z,16Z,19Z)); CDP-DG(22:5(4Z,7Z,10Z,13Z,16Z)/22:6(4Z,7Z,10Z,13Z,16Z,19Z)); CL(20:4(5Z,8Z,11Z,14Z)/22:6(4Z,7Z,10Z,13Z,16Z,19Z)/22:5(4Z,7Z,10Z,13Z,16Z)/22:6(4Z,7Z,10Z,13Z,16Z,19Z)); Coenzyme A; Cytidine monophosphate; Cytidine triphosphate; Dihydroxyacetone phosphate; Docosahexaenoyl-CoA; Glycerol 3-phosphate; Hydrogen Ion; LPA(20:4(5Z,8Z,11Z,14Z)/0:0); NAD; NADH; PA(20:4(5Z,8Z,11Z,14Z)/22:6(4Z,7Z,10Z,13Z,16Z,19Z)); PG(20:4(5Z,8Z,11Z,14Z)/22:6(4Z,7Z,10Z,13Z,16Z,19Z)); PGP(20:4(5Z,8Z,11Z,14Z)/22:6(4Z,7Z,10Z,13Z,16Z,19Z)); Phosphate; Pyrophosphate; Water